AGORA 1.03 Dialister succinatiphilus YIT 11850: Ubiquinone and other terpenoid-quinone biosynthesis
Organism: Dialister succinatiphilus YIT 11850
5 reactions.

1. 2-octaprenyl-6-methoxyphenol hydroxylase (anaerobic)
   2-Octaprenyl-6-methoxyphenol + 2 ATP + 3 Water + Nicotinamide adenine dinucleotide => 2-Octaprenyl-6-methoxy-1,4-benzoquinol + 2 ADP + 3 proton + Nicotinamide adenine dinucleotide - reduced + 2 hydrogenphosphate  (cytosol)

2. 2-Octaprenyl-6-methoxy-benzoquinol methylase, EC 2.1.1.201
   2-Octaprenyl-6-methoxy-1,4-benzoquinol + S-Adenosyl-L-methionine => 2-Octaprenyl-3-methyl-6-methoxy- 1,4-benzoquinol + S-Adenosyl-L-homocysteine + proton  (cytosol)

3. 2-Octaprenyl-3-methyl-6-methoxy-1,4-benzoquinol hydroxylase (anaerobic)
   2-Octaprenyl-3-methyl-6-methoxy- 1,4-benzoquinol + 2 ATP + 3 Water + Nicotinamide adenine dinucleotide => 2-Octaprenyl-3-methyl-5-hydroxy-6-methoxy-1,4-benzoquinol + 2 ADP + 3 proton + Nicotinamide adenine dinucleotide - reduced + 2 hydrogenphosphate  (cytosol)

4. 3-Dimethylubiquinonol 3-methyltransferase, EC 2.1.1.64
   2-Octaprenyl-3-methyl-5-hydroxy-6-methoxy-1,4-benzoquinol + S-Adenosyl-L-methionine => S-Adenosyl-L-homocysteine + proton + Ubiquinol-8  (cytosol)

5. 2-Octaprenylphenol hydroxylase (anaerobic)
   2-Octaprenylphenol + 2 ATP + 3 Water + Nicotinamide adenine dinucleotide => 2-Octaprenyl-6-hydroxyphenol + 2 ADP + 3 proton + Nicotinamide adenine dinucleotide - reduced + 2 hydrogenphosphate  (cytosol)